Fatty acid elongation in Homo sapiens
Subsystem of NCI_H322M_Zielinski_2017_core (PhysiCelldFBA/dfba_sbml_models), a genome-scale metabolic model of Homo sapiens. It holds 4 reactions and 2 genes.
The model file names no subsystems; reactions are grouped by the subsystem or pathway that their identifiers have in BiGG, VMH, KEGG or MetaCyc, so a group may be only a fragment of its pathway.

1. palmitoyl-CoA desaturase (n-C16:0CoA -> n-C16:1CoA)
   H+ + NADH + O2 + Palmitoyl-CoA (n-C16:0CoA) → 2 H2O + Hexadecenoyl-CoA (n-C16:1CoA) + NAD+  (cytosol)
   Genes: SCD

2. fatty-acyl-CoA synthase (n-C18:0CoA), EC 2.3.1.86
   3 H+ + Malonyl-CoA + 2 NADPH + Palmitoyl-CoA (n-C16:0CoA) → CO2 + CoA + H2O + 2 NADP+ + Stearoyl-CoA (n-C18:0CoA)  (cytosol)
   Genes: FASN

3. stearoyl-CoA desaturase (n-C18:0CoA -> n-C18:1CoA)
   H+ + NADH + O2 + Stearoyl-CoA (n-C18:0CoA) → 2 H2O + NAD+ + Octadecenoyl-CoA (n-C18:1CoA)  (cytosol)
   Genes: SCD

4. b-ketoacyl synthetase (palmitate, n-C16:0), EC 2.3.1.41, 2.3.1.85
   Acetyl-CoA + 20 H+ + 7 Malonyl-CoA + 14 NADPH → 7 CO2 + 8 CoA + 6 H2O + Hexadecanoate (n-C16:0) + 14 NADP+  (cytosol)
   Genes: FASN